cdm-EX_zn2_e1-no_metals_zincContext_Model (extrevaro/e-merlin): Purine and Pyrimidine Biosynthesis
Organism: Pseudomonas putida KT2440
11 reactions and 10 genes.
The model file names no subsystems; reactions are grouped by the subsystem or pathway that their identifiers have in BiGG, VMH, KEGG or MetaCyc, so a group may be only a fragment of its pathway.

1. CTP synthase (glutamine), EC 6.3.4.2
   ATP C10H12N5O13P3 + L-Glutamine + H2O + UTP C9H11N2O15P3 -> ADP C10H12N5O10P2 + CTP C9H12N3O14P3 + L-Glutamate + 2 H+ + Phosphate  (cytosol)
   Genes: PP_1610

2. Phosphoribosylglycinamide formyltransferase, EC 2.1.2.2
   10-Formyltetrahydrofolate + N1-(5-Phospho-D-ribosyl)glycinamide <-> N2-Formyl-N1-(5-phospho-D-ribosyl)glycinamide + H+ + 5,6,7,8-Tetrahydrofolate  (cytosol)
   Genes: PP_1664

3. Phosphoribosylformylglycinamidine synthase, EC 6.3.5.3
   ATP C10H12N5O13P3 + N2-Formyl-N1-(5-phospho-D-ribosyl)glycinamide + L-Glutamine + H2O -> ADP C10H12N5O10P2 + 2-(Formamido)-N1-(5-phospho-D-ribosyl)acetamidine + L-Glutamate + H+ + Phosphate  (cytosol)
   Genes: PP_1037

4. Phosphoribosylaminoimidazole synthase, EC 6.3.3.1
   ATP C10H12N5O13P3 + 2-(Formamido)-N1-(5-phospho-D-ribosyl)acetamidine -> ADP C10H12N5O10P2 + 5-amino-1-(5-phospho-D-ribosyl)imidazole + 2 H+ + Phosphate  (cytosol)
   Genes: PP_1665

5. Glutamine phosphoribosyldiphosphate amidotransferase, EC 2.4.2.14
   L-Glutamine + H2O + 5-Phospho-alpha-D-ribose 1-diphosphate -> L-Glutamate + Diphosphate + 5-Phospho-beta-D-ribosylamine  (cytosol)
   Genes: PP_2000

6. IMP dehydrogenase, EC 1.1.1.205
   IMP C10H11N4O8P + H2O + NAD+ -> H+ + NADH + Xanthosine 5'-phosphate  (cytosol)
   Genes: PP_1031

7. GMP synthase, EC 6.3.5.2
   ATP C10H12N5O13P3 + L-Glutamine + H2O + Xanthosine 5'-phosphate -> AMP C10H12N5O7P + L-Glutamate + 2 H+ + GMP C10H12N5O8P + Diphosphate  (cytosol)
   Genes: PP_1032

8. Phosphoribosylaminoimidazolesuccinocarboxamide synthase, EC 6.3.2.6
   5-amino-1-(5-phospho-D-ribosyl)imidazole-4-carboxylate + ATP C10H12N5O13P3 + L-Aspartate -> (S)-2-[5-Amino-1-(5-phospho-D-ribosyl)imidazole-4-carboxamido]succinate + ADP C10H12N5O10P2 + H+ + Phosphate  (cytosol)
   Genes: PP_1240

9. Phosphoribosylaminoimidazolesuccinocarboxamide synthase, EC 6.3.2.6
   5-amino-1-(5-phospho-D-ribosyl)imidazole-4-carboxylate + ATP C10H12N5O13P3 + L-Aspartate -> (S)-2-[5-Amino-1-(5-phospho-D-ribosyl)imidazole-4-carboxamido]succinate + ADP C10H12N5O10P2 + H+ + Phosphate  (cytosol)
   Genes: PP_1240

10. Adenylosuccinate synthase, EC 6.3.4.4
   L-Aspartate + IMP C10H11N4O8P + GTP C10H12N5O14P3 -> N6-(1,2-Dicarboxyethyl)-AMP + GDP C10H12N5O11P2 + 2 H+ + Phosphate  (cytosol)
   Genes: PP_4889

11. Adenylsuccinate lyase, EC 4.3.2.2
   N6-(1,2-Dicarboxyethyl)-AMP <-> AMP C10H12N5O7P + Fumarate  (cytosol)
   Genes: PP_4016

Genes: PP_1610, PP_1664, PP_2000, PP_1032, PP_1031, PP_1665, PP_1240, PP_1037, PP_4016, PP_4889